One subsystem of Model Exported from COBRA Toolbox (emilpaulitz/PCM), a genome-scale metabolic model of an organism or community that the file does not name: 6 reactions and 8 genes.

1. ATP:glycerol 3-phosphotransferase, EC 2.7.1.30
   Adenosine 5-triphosphate + Glycerol <-> Adenosine 5-diphosphate + H+, proton + sn-Glycerol 3-phosphate  (chloroplast)
   Genes: Potri.009G122300 or Potri.003G030900
   Note: Evidence and GPR from Uniprot or BRENDA

2. UDP-sulfoquinovose synthase, EC 3.13.1.1
   UDP-Glucose + H+, proton + Sulfite -> H2O, water + UDP-6-sulfoquinovose  (chloroplast)
   Genes: H0E87_011965
   KEGG R05775

3. D-glyceraldehyde:NAD+ oxidoreductase, EC 1.2.1.3
   H2O, water + NAD+ + D-Glyceraldehyde -> NADH + 2 H+, proton + Glycerate  (chloroplast)
   Genes: H0E87_000373 or H0E87_010020
   Note: Imported from aragem model, gpr from Uniprot

4. acyl-CoA:sn-glycerol-3-phosphate 1-O-acyltransferase, EC 2.3.1.15
   sn-Glycerol 3-phosphate + Acyl-CoA <-> CoA + 2 H+, proton + 1-Acyl-sn-glycerol 3-phosphate  (chloroplast)
   Genes: H0E87_002548

5. triacylglycerol acylhydrolase, EC 3.1.1.3
   H2O, water + Triacylglycerol -> Fatty acid + 1,2-Diacyl-sn-glycerol  (chloroplast)
   Genes: H0E87_004027 or H0E87_007050
   Note: Evidence and GPR from Uniprot or BRENDA

6. 1,2-diacyl-sn-glycerol acylhydrolase, EC 3.1.1.3
   H2O, water + 1,2-Diacyl-sn-glycerol -> Fatty acid + 1-Acylglycerol  (chloroplast)
   Genes: H0E87_004027 or H0E87_007050
   Note: Evidence and GPR from Uniprot or BRENDA

Subsystem: glycerolipid metabolism